Cardiolipin Biosynthesis CL(i-12:0/18:2(9Z,11Z)/23:0/a-25:0) (SMP0242128)

Organism: Homo sapiens
Category: Metabolite Pathway / Metabolic

Description:
Cardiolipin (CL) is an important component of the inner mitochondrial membrane where it constitutes about 20% of the total lipid composition. It is essential for the optimal function of numerous enzymes that are involved in mitochondrial energy metabolism (Wikipedia). Cardiolipin biosynthesis occurs mainly in the mitochondria, but there also exists an alternative synthesis route for CDP-diacylglycerol that takes place in the endoplasmic reticulum. This second route may supplement this pathway. All membrane-localized enzymes are coloured dark green in the image. First, dihydroxyacetone phosphate (or glycerone phosphate) from glycolysis is used by the cytosolic enzyme glycerol-3-phosphate dehydrogenase [NAD(+)] to synthesize sn-glycerol 3-phosphate. Second, the mitochondrial outer membrane enzyme glycerol-3-phosphate acyltransferase esterifies an acyl-group to the sn-1 position of sn-glycerol 3-phosphate to form 1-acyl-sn-glycerol 3-phosphate (lysophosphatidic acid or LPA). Third, the enzyme 1-acyl-sn-glycerol-3-phosphate acyltransferase converts LPA into phosphatidic acid (PA or 1,2-diacyl-sn-glycerol 3-phosphate) by esterifying an acyl-group to the sn-2 position of the glycerol backbone. PA is then transferred to the inner mitochondrial membrane to continue cardiolipin synthesis. Fourth, magnesium-dependent phosphatidate cytidylyltransferase catalyzes the conversion of PA into CDP-diacylglycerol. Fifth, CDP-diacylglycerol--glycerol-3-phosphate 3-phosphatidyltransferase synthesizes phosphatidylglycerophosphate (PGP). Sixth, phosphatidylglycerophosphatase and protein-tyrosine phosphatase dephosphorylates PGP to form phosphatidylglycerol (PG). Last, cardiolipin synthase catalyzes the synthesis of cardiolipin by transferring a phosphatidyl group from a second CDP-diacylglycerol to PG. It requires a divalent metal cation cofactor.

Proteins:
Glycerol-3-phosphate dehydrogenase [NAD(+)], cytoplasmic (GPD1, P21695); 1-Acyl-sn-glycerol-3-phosphate acyltransferase epsilon (AGPAT5, Q9NUQ2); Phosphatidate cytidylyltransferase 2 (CDS2, O95674); CDP-diacylglycerol--glycerol-3-phosphate 3-phosphatidyltransferase, mitochondrial (PGS1, Q32NB8); Phosphatidylglycerophosphatase and protein-tyrosine phosphatase 1 (PTPMT1, Q8WUK0); Cardiolipin synthase (CRLS1, Q9UJA2); Glycerol-3-phosphate acyltransferase

Genes in the diagram:
GPAM

Metabolites:
(9Z,11Z)-Octadecadienoyl-CoA; CDP-DG(i-12:0/18:2(9Z,11Z)); Coenzyme A; Cytidine monophosphate; Cytidine triphosphate; Dihydroxyacetone phosphate; Glycerol 3-phosphate; Hydrogen Ion; Isododecanoyl-CoA; LysoPA(i-12:0/0:0); NAD; NADH; PA(i-12:0/18:2(9Z,11Z)); PG(16:0/16:0); PGP(i-12:0/18:2(9Z,11Z)); Phosphate; Pyrophosphate; Water

Reactions among these elements:
1. Dihydroxyacetone phosphate + NADH => Glycerol 3-phosphate + NAD; catalyst: Glycerol-3-phosphate dehydrogenase [NAD(+)], cytoplasmic (GPD1)
2. Isododecanoyl-CoA + Glycerol 3-phosphate => Coenzyme A + LysoPA(i-12:0/0:0); catalyst: Glycerol-3-phosphate acyltransferase (GPAM)
3. LysoPA(i-12:0/0:0) + (9Z,11Z)-Octadecadienoyl-CoA => PA(i-12:0/18:2(9Z,11Z)) + Coenzyme A; catalyst: 1-Acyl-sn-glycerol-3-phosphate acyltransferase epsilon (AGPAT5)
4. Cytidine triphosphate + PA(i-12:0/18:2(9Z,11Z)) => Pyrophosphate + CDP-DG(i-12:0/18:2(9Z,11Z)); catalyst: Phosphatidate cytidylyltransferase 2 (CDS2)
5. CDP-DG(i-12:0/18:2(9Z,11Z)) + Glycerol 3-phosphate => PGP(i-12:0/18:2(9Z,11Z)) + Cytidine monophosphate; catalyst: CDP-diacylglycerol--glycerol-3-phosphate 3-phosphatidyltransferase, mitochondrial (PGS1)

References:
PMID 16678169, PMID 21173190, PMID 22409430, PMID 16460752, PMID 24549054, PMID 7772607, PMID 14702039, PMID 17974005